Dioxin degradation in Uncultured methanogenic archaeon RC-I
Subsystem of Path2Models BMID000000140706, a genome-scale metabolic model of Uncultured methanogenic archaeon RC-I. It holds 1 reaction and 5 genes.
The model assigns no subsystems; reactions are grouped by the KEGG pathway of their KEGG reaction, so a group may be only a fragment of its pathway. Arrows are two-way because the pipeline did not curate directions.

1. R03966, EC 5.3.2.-, 5.3.2.6
   (3E)-2-oxohex-3-enedioate <-> (3E)-2-oxohex-3-enedioate  (intracellular)
   Genes: dmpI or thmT or dmpI or MetaCyc_GH5P_1764_MONOMER or MetaCyc_GH5P_1827_MONOMER or MetaCyc_GH5P_2240_MONOMER
   KEGG R03966

Genes: dmpI, thmT, MetaCyc_GH5P_1764_MONOMER, MetaCyc_GH5P_1827_MONOMER, MetaCyc_GH5P_2240_MONOMER